One subsystem of AGORA2 Streptococcus agalactiae GB00219, a genome-scale metabolic model of Streptococcus agalactiae GB00219, version 2.01: 12 reactions and 12 genes.

reaction | equation | compartment | EC | gene rule | PMID
ATP:2-deoxy-5-hydroxymethylcytidine-5-diphosphate phosphotransferase | 2-Deoxy-5-hydroxymethylcytidine-5-diphosphate + ATP <-> 2-Deoxy-5-hydroxymethylcytidine-5-triphosphate + ADP | cytosol | - | WP_000438314.1 | -
dCMP deaminase irreversible | dCMP + H2O + H+ -> dUMP + Ammonium | cytosol | - | SAG0317_RS14150 | -
5-Nucleotidase (dUMP) | dUMP + H2O -> Deoxyuridine + phosphate | cytosol | 3.1.3.5, 3.1.3.89 | SAG0317_RS19285 | -
dCTP aminohydrolase (dUMP-forming) | dCTP + 2 H2O -> dUMP + Ammonium + Diphosphate | cytosol | - | SAG0317_RS15945 or WP_000526762.1 | -
DUTP Diphosphatase | dUTP + H2O -> dUMP + H+ + Diphosphate | cytosol | 3.6.1.-, 3.6.1.23, 3.6.1.9 | SAG0317_RS13035 or (WP_000905325.1 or SAG0317_RS13850) | -
5-Nucleotidase (UMP) | H2O + UMP -> phosphate + Uridine | cytosol | 3.1.3.5 | SAG0317_RS19285 | -
Pyrimidine-Nucleoside Phosphorylase (Uracil) | phosphate + Uridine <-> alpha-D-Ribose 1-phosphate + uracil | cytosol | 2.4.2.2, 2.4.2.3 | udp [WP_001182060.1] or SAG0317_RS17620 or SAG0317_RS16725 | -
5-Nucleotidase (dCMP) | dCMP + H2O -> Deoxycytidine + phosphate | cytosol | 3.1.3.5, 3.1.3.89 | SAG0317_RS19285 | -
Deoxycytidine Deaminase | Deoxycytidine + H2O + H+ -> Deoxyuridine + Ammonium | cytosol | 3.5.4.5 | (SAG0317_RS15945 or WP_000526762.1) or SAG0317_RS13505 | -
5-Nucleotidase (CMP) | CMP + H2O -> Cytidine + phosphate | cytosol | 3.1.3.5, 3.1.3.91 | SAG0317_RS19285 | -
Cytidine Deaminase | Cytidine + H2O + H+ -> Ammonium + Uridine | cytosol | 3.5.4.5 | (WP_000526762.1 or SAG0317_RS15945) or SAG0317_RS13505 | -
5-Nucleotidase (dTMP) | dTMP + H2O -> phosphate + Thymidine | cytosol | 3.1.3.35, 3.1.3.5, 3.1.3.89 | SAG0317_RS19285 | -

Subsystem: Pyrimidine catabolism